A KEGG organism pathway
Organism: Burkholderiales bacterium GJ-E10 (Prokaryotes > Bacteria > Betaproteobacteria > unclassified Burkholderiales)
Projected from a reference pathway through KEGG orthologs, so not all of it need apply to this organism.
Only part of this genome's gene assignments is listed here.

Reactions:
  2-Oxoadipate => Glutaryl-CoA. 2-Oxoadipate + CoA + NAD+ <=> Glutaryl-CoA + CO2 + NADH + H+ (R01933, EC 1.2.1.-). Catalysed by dihydrolipoyl dehydrogenase: E1O_15680, E1O_15850, E1O_16250; 2-oxoglutarate dehydrogenase E2 component (dihydrolipoamide succinyltransferase): E1O_15690.
  Acetoacetyl-CoA => Acetyl-CoA. 2 Acetyl-CoA <=> CoA + Acetoacetyl-CoA (R00238, EC 2.3.1.9). Catalysed by acetyl-CoA C-acetyltransferase: E1O_22700.

Name of this pathway: Tryptophan metabolism - Burkholderiales bacterium GJ-E10
KEGG pathway bbag00380
Class: Metabolism > Amino acid metabolism
